# Biosynthesis of secondary metabolites - Shigella flexneri 301 (serotype 2a) (part 3 of 3)
KEGG pathway sfl01110
Organism: Shigella flexneri 301 (serotype 2a) (Prokaryotes > Bacteria > Enterobacteria > Shigella)
Derived from the reference map by orthology, which does not show that the pathway is active here.

Further reactions:
Phosphatidylcholine <=> (9Z,12Z,15Z)-Octadecatrienoic acid. Phosphatidylcholine + H2O <=> 1-Acyl-sn-glycero-3-phosphocholine + (9Z,12Z,15Z)-Octadecatrienoic acid (R07859, EC 3.1.1.4). Catalysed by phospholipase A1/A2: pldA (SF3899).
Phosphatidylcholine <=> (9Z,12Z,15Z)-Octadecatrienoic acid. Phosphatidylcholine + H2O <=> 2-Acyl-sn-glycero-3-phosphocholine + (9Z,12Z,15Z)-Octadecatrienoic acid (R07860, EC 3.1.1.32). Catalysed by phospholipase A1/A2: pldA.
ADP <=> ATP. ATP + NDP <=> ADP + Nucleoside triphosphate (R00331, EC 2.7.4.6). Catalysed by nucleoside-diphosphate kinase: ndk (SF2564).
L-Glutamate 5-semialdehyde <=> L-Glutamyl 5-phosphate. L-Glutamate 5-semialdehyde + Orthophosphate + NADP+ <=> L-Glutamyl 5-phosphate + NADPH + H+ (R03313, EC 1.2.1.41). Catalysed by glutamate-5-semialdehyde dehydrogenase: proA (SF0293).
N-Acetyl-L-glutamate 5-semialdehyde <=> N-Acetyl-L-glutamate 5-phosphate. N-Acetyl-L-glutamate 5-semialdehyde + Orthophosphate + NADP+ <=> N-Acetyl-L-glutamate 5-phosphate + NADPH + H+ (R03443, EC 1.2.1.38). Catalysed by N-acetyl-gamma-glutamyl-phosphate reductase: argC (SF4035).
L-Ornithine <=> Putrescine. L-Ornithine <=> Putrescine + CO2 (R00670, EC 4.1.1.17). Catalysed by ornithine decarboxylase: speC (SF2962).
S-Adenosylmethioninamine + Putrescine <=> Spermidine. S-Adenosylmethioninamine + Putrescine <=> 5'-Methylthioadenosine + Spermidine (R01920, EC 2.5.1.16). Catalysed by spermidine synthase: speE (SF0118).
sn-Glycerol 3-phosphate <=> Glycerone phosphate. sn-Glycerol 3-phosphate + NAD+ <=> Glycerone phosphate + NADH + H+ (R00842, EC 1.1.1.94). Catalysed by glycerol-3-phosphate dehydrogenase (NAD(P)+): gpsA (SF3647).
sn-Glycerol 3-phosphate <=> Glycerone phosphate. sn-Glycerol 3-phosphate + NADP+ <=> Glycerone phosphate + NADPH + H+ (R00844, EC 1.1.1.94). Catalysed by glycerol-3-phosphate dehydrogenase (NAD(P)+): gpsA.
sn-Glycerol 3-phosphate <=> Glycerone phosphate. sn-Glycerol 3-phosphate + FAD <=> Glycerone phosphate + FADH2 (R00848, EC 1.1.5.3). Catalysed by glycerol-3-phosphate dehydrogenase: glpA (SF2323), glpD (SF3448); glycerol-3-phosphate dehydrogenase subunit B: glpB (SF2324); glycerol-3-phosphate dehydrogenase subunit C: glpC (SF2325).
sn-Glycerol 3-phosphate <=> 1-Acyl-sn-glycerol 3-phosphate. sn-Glycerol 3-phosphate + Acyl-CoA <=> 1-Acyl-sn-glycerol 3-phosphate + CoA (R00851, EC 2.3.1.15). Catalysed by glycerol-3-phosphate O-acyltransferase: plsB (SF4164).
sn-Glycerol 3-phosphate <=> 1-Acyl-sn-glycerol 3-phosphate. Acyl phosphate + sn-Glycerol 3-phosphate <=> 1-Acyl-sn-glycerol 3-phosphate + Orthophosphate (R12241, EC 2.3.1.275). Catalysed by acyl phosphate:glycerol-3-phosphate acyltransferase: ygiH (SF3100).
D-Ribulose 5-phosphate <=> D-Xylulose 5-phosphate (R01529, EC 5.1.3.1). Catalysed by ribulose-phosphate 3-epimerase: rpe (SF3404).
2-Polyprenyl-6-methoxyphenol <=> 2-Polyprenyl-6-methoxy-1,4-benzoquinone. 2-Polyprenyl-6-methoxyphenol + Oxygen <=> 2-Polyprenyl-6-methoxy-1,4-benzoquinone + H2O (R08773, EC 1.14.13.-). Catalysed by 2-octaprenyl-6-methoxyphenol hydroxylase: ubiH.
2-Polyprenyl-6-methoxy-1,4-benzoquinone <=> 2-Polyprenyl-3-methyl-6-methoxy-1,4-benzoquinone. 2-Polyprenyl-6-methoxy-1,4-benzoquinone + S-Adenosyl-L-methionine <=> 2-Polyprenyl-3-methyl-6-methoxy-1,4-benzoquinone + S-Adenosyl-L-homocysteine (R08774). Catalysed by demethylmenaquinone methyltransferase / 2-methoxy-6-polyprenyl-1,4-benzoquinol methylase: ubiE.
2-Polyprenyl-3-methyl-6-methoxy-1,4-benzoquinone <=> 2-Polyprenyl-3-methyl-5-hydroxy-6-methoxy-1,4-benzoquinone. 2-Polyprenyl-3-methyl-6-methoxy-1,4-benzoquinone + Reduced acceptor + Oxygen <=> 2-Polyprenyl-3-methyl-5-hydroxy-6-methoxy-1,4-benzoquinone + Acceptor + H2O (R08775, EC 1.14.13.-). Catalysed by 3-demethoxyubiquinol 3-hydroxylase: ubiF.
D-Fructose 6-phosphate <=> D-Fructose 1,6-bisphosphate. ATP + D-Fructose 6-phosphate <=> ADP + D-Fructose 1,6-bisphosphate (R00756, EC 2.7.1.11). Catalysed by 6-phosphofructokinase 1: pfkA (SF3994); 6-phosphofructokinase 2: pfkB (SF1507).
D-Fructose 1,6-bisphosphate <=> Glycerone phosphate + D-Glyceraldehyde 3-phosphate (R01068, EC 4.1.2.13). Catalysed by fructose-bisphosphate aldolase, class II: fba (SF2910); fructose-bisphosphate aldolase, class I: SF2159.
D-Glyceraldehyde 3-phosphate <=> Glycerone phosphate (R01015, EC 5.3.1.1). Catalysed by triosephosphate isomerase (TIM): tpiA (SF3997).
D-Glyceraldehyde 3-phosphate <=> 3-Phospho-D-glyceroyl phosphate. D-Glyceraldehyde 3-phosphate + Orthophosphate + NAD+ <=> 3-Phospho-D-glyceroyl phosphate + NADH + H+ (R01061, EC 1.2.1.12). Catalysed by glyceraldehyde 3-phosphate dehydrogenase (phosphorylating): gapA (SF1444), SF1795, gapC (SF1796).
D-Glyceraldehyde 3-phosphate + D-Fructose 6-phosphate <=> D-Erythrose 4-phosphate + D-Xylulose 5-phosphate. D-Fructose 6-phosphate + D-Glyceraldehyde 3-phosphate <=> D-Erythrose 4-phosphate + D-Xylulose 5-phosphate (R01067, EC 2.2.1.1). Catalysed by transketolase: tktB (SF2507), tktA (SF2925).
D-Glyceraldehyde 3-phosphate + Sedoheptulose 7-phosphate <=> D-Xylulose 5-phosphate + D-Ribose 5-phosphate. Sedoheptulose 7-phosphate + D-Glyceraldehyde 3-phosphate <=> D-Ribose 5-phosphate + D-Xylulose 5-phosphate (R01641, EC 2.2.1.1). Catalysed by transketolase: tktB, tktA.
D-Ribose 5-phosphate <=> 5-Phospho-alpha-D-ribose 1-diphosphate. ATP + D-Ribose 5-phosphate <=> AMP + 5-Phospho-alpha-D-ribose 1-diphosphate (R01049, EC 2.7.6.1). Catalysed by ribose-phosphate pyrophosphokinase: prsA (SF1210).
D-Ribose 5-phosphate <=> D-Ribulose 5-phosphate (R01056, EC 5.3.1.6). Catalysed by ribose 5-phosphate isomerase A: rpiA (SF2899).
D-Glyceraldehyde 3-phosphate + Sedoheptulose 7-phosphate <=> D-Erythrose 4-phosphate + D-Fructose 6-phosphate. Sedoheptulose 7-phosphate + D-Glyceraldehyde 3-phosphate <=> D-Erythrose 4-phosphate + D-Fructose 6-phosphate (R08575, EC 2.2.1.2). Catalysed by transaldolase: talB (SF0009), talA (SF2506).
D-Fructose 6-phosphate <=> D-Fructose 1,6-bisphosphate. D-Fructose 1,6-bisphosphate + H2O <=> D-Fructose 6-phosphate + Orthophosphate (R00762, EC 3.1.3.11). Catalysed by fructose-1,6-bisphosphatase II: glpX (SF4003); fructose-1,6-bisphosphatase I: fbp (SF4258).
2-Oxoadipate <=> Glutaryl-CoA. 2-Oxoadipate + CoA + NAD+ <=> Glutaryl-CoA + CO2 + NADH + H+ (R01933, EC 1.2.1.-). Catalysed by dihydrolipoyl dehydrogenase: lpdA; 2-oxoglutarate dehydrogenase E2 component (dihydrolipoamide succinyltransferase): sucB.
Indole <=> L-Tryptophan. L-Serine + Indole <=> L-Tryptophan + H2O (R00674, EC 4.2.1.20). Catalysed by tryptophan synthase alpha chain: trpA; tryptophan synthase beta chain: trpB.
S-Adenosyl-L-methionine <=> S-Adenosylmethioninamine. S-Adenosyl-L-methionine + H+ <=> S-Adenosylmethioninamine + CO2 (R00178, EC 4.1.1.50). Catalysed by S-adenosylmethionine decarboxylase: speD (SF0117).
Shikimate <=> 3-Dehydroshikimate. Shikimate + NAD+ <=> 3-Dehydroshikimate + NADH + H+ (R06847, EC 1.1.1.282). Catalysed by quinate/shikimate dehydrogenase: aroE.
L-Arginine <=> Agmatine. L-Arginine <=> Agmatine + CO2 (R00566, EC 4.1.1.19). Catalysed by arginine decarboxylase: adiA (SF4106); arginine decarboxylase: speA (SF2931).
Agmatine <=> Putrescine. Agmatine + H2O <=> Putrescine + Urea (R01157, EC 3.5.3.11). Catalysed by agmatinase: speB (SF2927).
Prephenate <=> 3-(4-Hydroxyphenyl)pyruvate. Prephenate + NAD+ <=> 3-(4-Hydroxyphenyl)pyruvate + CO2 + NADH + H+ (R01728, EC 1.3.1.12). Catalysed by chorismate mutase / prephenate dehydrogenase: tyrA.
Isocitrate <=> Oxalosuccinate. Isocitrate + NADP+ <=> Oxalosuccinate + NADPH + H+ (R01899, EC 1.1.1.42). Catalysed by isocitrate dehydrogenase: icdA (SF1155).
Oxalosuccinate <=> 2-Oxoglutarate. Oxalosuccinate <=> 2-Oxoglutarate + CO2 (R00268, EC 1.1.1.42). Catalysed by isocitrate dehydrogenase: icdA.
(S)-Malate <=> Fumarate. (S)-Malate <=> Fumarate + H2O (R01082, EC 4.2.1.2). Catalysed by fumarate hydratase D: SF1703; fumarate hydratase, class I: fumA (SF1635), fumB (SF4101); fumarate hydratase, class II: fumC (SF1634); fumarate hydratase E: yggD (SF2919).
D-Glucose 1-phosphate <=> alpha-D-Glucose 6-phosphate (R00959, EC 5.4.2.2). Catalysed by phosphoglucomutase: pgm (SF0605).
alpha-D-Glucose 6-phosphate <=> beta-D-Glucose 6-phosphate (R02739, EC 5.1.3.15, 5.3.1.9). Catalysed by glucose-6-phosphate 1-epimerase: yeaD (SF1443); glucose-6-phosphate isomerase: pgi (SF4180).
beta-D-Glucose 6-phosphate <=> D-Glucono-1,5-lactone 6-phosphate. beta-D-Glucose 6-phosphate + NADP+ <=> D-Glucono-1,5-lactone 6-phosphate + NADPH + H+ (R02736, EC 1.1.1.363, 1.1.1.49). Catalysed by glucose-6-phosphate 1-dehydrogenase: zwf (SF1862).
D-Glucono-1,5-lactone 6-phosphate <=> 6-Phospho-D-gluconate. D-Glucono-1,5-lactone 6-phosphate + H2O <=> 6-Phospho-D-gluconate (R02035, EC 3.1.1.31). Catalysed by 6-phosphogluconolactonase: ybhE (SF0888).
6-Phospho-D-gluconate <=> D-Ribulose 5-phosphate. 6-Phospho-D-gluconate + NADP+ <=> D-Ribulose 5-phosphate + CO2 + NADPH + H+ (R01528, EC 1.1.1.44). Catalysed by 6-phosphogluconate dehydrogenase: gnd (SF2091).
6-Phospho-D-gluconate <=> D-Ribulose 5-phosphate. 6-Phospho-D-gluconate + NAD+ <=> D-Ribulose 5-phosphate + CO2 + NADH + H+ (R10221, EC 1.1.1.343). Catalysed by 6-phosphogluconate dehydrogenase: gnd.
beta-D-Glucose 6-phosphate <=> D-Glucono-1,5-lactone 6-phosphate. beta-D-Glucose 6-phosphate + NAD+ <=> D-Glucono-1,5-lactone 6-phosphate + NADH + H+ (R10907, EC 1.1.1.363). Catalysed by glucose-6-phosphate 1-dehydrogenase: zwf.
alpha-D-Glucose 6-phosphate <=> beta-D-Fructose 6-phosphate (R02740, EC 5.3.1.9). Catalysed by glucose-6-phosphate isomerase: pgi.
alpha-D-Glucose 6-phosphate <=> D-Fructose 6-phosphate (R13199, EC 5.3.1.9). Catalysed by glucose-6-phosphate isomerase: pgi.
D-Glucose 1-phosphate <=> D-Glucose 6-phosphate (R08639, EC 5.4.2.2). Catalysed by phosphoglucomutase: pgm.
D-Glucose 6-phosphate <=> D-Glucose. ATP + D-Glucose <=> ADP + D-Glucose 6-phosphate (R00299, EC 2.7.1.2). Catalysed by glucokinase: glk (SF2454).
D-Gluconic acid <=> 6-Phospho-D-gluconate. ATP + D-Gluconic acid <=> ADP + 6-Phospho-D-gluconate (R01737, EC 2.7.1.12). Catalysed by gluconokinase: gntK (SF3459).
D-Glucose 6-phosphate <=> D-Fructose 6-phosphate (R00771, EC 5.3.1.9). Catalysed by glucose-6-phosphate isomerase: pgi.
1D-myo-Inositol 3-phosphate <=> myo-Inositol. 1D-myo-Inositol 3-phosphate + H2O <=> myo-Inositol + Orthophosphate (R01187, EC 3.1.3.25). Catalysed by myo-inositol-1(or 4)-monophosphatase: suhB (SF2580).
Starch <=> D-Glucose 1-phosphate. Starch + Orthophosphate <=> Amylose + D-Glucose 1-phosphate (R02111, EC 2.4.1.1). Catalysed by glycogen phosphorylase: malP (SF3440), glgP (SF3451); 4-alpha-glucanotransferase: malQ (SF3439).
Starch <=> Maltose + Dextrin. Starch <=> Dextrin + Maltose (R02112, EC 3.2.1.1). Catalysed by alpha-amylase: amyA (SF1970), malS (SF3615).
Maltodextrin <=> Maltose. Maltodextrin + H2O <=> Maltose (R11262, EC 3.2.1.1). Catalysed by alpha-amylase: amyA, malS.
alpha,alpha-Trehalose <=> D-Glucose. alpha,alpha-Trehalose + H2O <=> 2 D-Glucose (R00010, EC 3.2.1.28). Catalysed by alpha,alpha-trehalase: treA (SF1200), treF (SF3550).
O-Succinyl-L-homoserine <=> Succinate + L-Cystathionine. O-Succinyl-L-homoserine + L-Cysteine <=> L-Cystathionine + Succinate (R03260, EC 2.5.1.48). Catalysed by cystathionine gamma-synthase: metB (SF4017).
Succinate <=> Succinyl-CoA. ATP + Succinate + CoA <=> ADP + Orthophosphate + Succinyl-CoA (R00405, EC 6.2.1.5). Catalysed by succinyl-CoA synthetase alpha subunit: sucD (SF0568); succinyl-CoA synthetase beta subunit: sucC (SF0569).
Succinate <=> Fumarate. Quinone + Succinate <=> Hydroquinone + Fumarate (R02164, EC 1.3.5.1). Catalysed by succinate dehydrogenase flavoprotein subunit: sdhA (SF0574); succinate dehydrogenase iron-sulfur subunit: sdhB (SF0573); succinate dehydrogenase cytochrome b subunit: sdhC (SF0576); succinate dehydrogenase membrane anchor subunit: sdhD (SF0575); succinate dehydrogenase flavoprotein subunit: frdA (SF4312); succinate dehydrogenase iron-sulfur subunit: frdB (SF4311); succinate dehydrogenase subunit C: frdC (SF4310); succinate dehydrogenase subunit D: frdD (SF4309).
L-Threonine <=> Glycine. L-Threonine <=> Glycine + Acetaldehyde (R00751, EC 4.1.2.48). Catalysed by threonine aldolase: ybjU (SF0825).
L-Threonine <=> 2-Oxobutanoate. L-Threonine <=> 2-Oxobutanoate + Ammonia (R00996, EC 4.3.1.19). Catalysed by threonine dehydratase: tdcB, ilvA.
Fe-coproporphyrin III <=> Coproporphyrin III. Fe-coproporphyrin III + 2 H+ <=> Coproporphyrin III + Fe2+ (R11329, EC 4.99.1.9). Catalysed by protoporphyrin/coproporphyrin ferrochelatase: hemH.
Aminofructose 6-phosphate <=> Iminoerythrose 4-phosphate. Aminofructose 6-phosphate + D-Ribose 5-phosphate <=> Iminoerythrose 4-phosphate + Sedoheptulose 7-phosphate (R06590, EC 2.2.1.1). Catalysed by transketolase: tktB, tktA.
AMP <=> ADP. ATP + AMP <=> 2 ADP (R00127, EC 2.7.4.3). Catalysed by adenylate kinase: adk (SF0419).
IMP <=> 1-(5'-Phosphoribosyl)-5-formamido-4-imidazolecarboxamide. IMP + H2O <=> 1-(5'-Phosphoribosyl)-5-formamido-4-imidazolecarboxamide (R01127, EC 3.5.4.10). Catalysed by phosphoribosylaminoimidazolecarboxamide formyltransferase / IMP cyclohydrolase: purH (SF4078).
IMP <=> Xanthosine 5'-phosphate. IMP + NAD+ + H2O <=> Xanthosine 5'-phosphate + NADH + H+ (R01130, EC 1.1.1.205). Catalysed by IMP dehydrogenase: guaB (SF2554).
Xanthosine 5'-phosphate <=> Xanthine. Xanthosine 5'-phosphate + Diphosphate <=> Xanthine + 5-Phospho-alpha-D-ribose 1-diphosphate (R02142, EC 2.4.2.22, 2.4.2.8). Catalysed by hypoxanthine phosphoribosyltransferase: hpt (SF0122); xanthine phosphoribosyltransferase: gpt (SF0286).
Xanthosine 5'-phosphate <=> Xanthosine. Xanthosine 5'-phosphate + H2O <=> Xanthosine + Orthophosphate (R02719, EC 3.1.3.5). Catalysed by 5'/3'-nucleotidase: surE (SF2767); 5'-nucleotidase / UDP-sugar diphosphatase: ushA (CP0185), ushA (SF0425).
Xanthosine <=> Xanthine. Xanthosine + Orthophosphate <=> Xanthine + alpha-D-Ribose 1-phosphate (R02297, EC 2.4.2.1). Catalysed by purine-nucleoside phosphorylase: deoD (SF4416); purine/pyrimidine-nucleoside phosphorylase: yaiE (SF0327).
L-Asparagine <=> L-Aspartate. ATP + L-Aspartate + Ammonia <=> AMP + Diphosphate + L-Asparagine (R00483, EC 6.3.1.1). Catalysed by aspartate--ammonia ligase: asnA (SF3824).
L-Asparagine <=> L-Aspartate. L-Asparagine + H2O <=> L-Aspartate + Ammonia (R00485, EC 3.5.1.1). Catalysed by L-asparaginase: ansA (SF1456), ansB (SF2954); L-asparaginase / beta-aspartyl-peptidase: ybiK (SF0778).
Sulfate <=> Adenylyl sulfate. ATP + Sulfate <=> Diphosphate + Adenylyl sulfate (R00529, EC 2.7.7.4). Catalysed by sulfate adenylyltransferase subunit 1: cysN (SF2774); sulfate adenylyltransferase subunit 2: cysD (SF2775).
L-Asparagine <=> L-Aspartate. ATP + L-Aspartate + L-Glutamine + H2O <=> AMP + Diphosphate + L-Asparagine + L-Glutamate (R00578, EC 6.3.5.4). Catalysed by asparagine synthase (glutamine-hydrolysing): asnB (SF0619).
N-Acetylornithine <=> L-Ornithine. N-Acetylornithine + H2O <=> Acetate + L-Ornithine (R00669, EC 3.5.1.16). Catalysed by acetylornithine deacetylase: argE (SF4034).
Ethanol <=> Acetaldehyde. Ethanol + NADP+ <=> Acetaldehyde + NADPH + H+ (R00746, EC 1.1.1.2). Catalysed by alcohol/geraniol dehydrogenase (NADP+): yjgB (SF4225).
Ethanol <=> Acetaldehyde. Ethanol + NAD+ <=> Acetaldehyde + NADH + H+ (R00754, EC 1.1.1.1). Catalysed by acetaldehyde dehydrogenase / alcohol dehydrogenase: adhE (SF1240); alcohol dehydrogenase, propanol-preferring: adhP (SF1747); alcohol dehydrogenase: yiaY (SF3627).
5-Phosphoribosylamine <=> 5-Phospho-alpha-D-ribose 1-diphosphate. 5-Phosphoribosylamine + Diphosphate + L-Glutamate <=> L-Glutamine + 5-Phospho-alpha-D-ribose 1-diphosphate + H2O (R01072, EC 2.4.2.14). Catalysed by amidophosphoribosyltransferase: purF (SF2388).
L-Leucine <=> 4-Methyl-2-oxopentanoate. L-Leucine + 2-Oxoglutarate <=> 4-Methyl-2-oxopentanoate + L-Glutamate (R01090, EC 2.6.1.42). Catalysed by branched-chain amino acid aminotransferase: ilvE.
Phenyllactate <=> Phenylpyruvate. Phenyllactate + NAD+ <=> Phenylpyruvate + NADH + H+ (R01370, EC 1.1.1.237). Catalysed by hydroxycarboxylate dehydrogenase B: ybiC (SF0751).
Phenyllactate <=> Phenylpyruvate. Phenyllactate + NADP+ <=> Phenylpyruvate + NADPH + H+ (R01371, EC 1.1.1.237). Catalysed by hydroxycarboxylate dehydrogenase B: ybiC.
alpha-D-Glucose <=> beta-D-Glucose (R01602, EC 5.1.3.3). Catalysed by aldose 1-epimerase: galM (SF0548), yihR (SF3951).
beta-D-Glucose <=> beta-D-Glucose 6-phosphate. ATP + beta-D-Glucose <=> ADP + beta-D-Glucose 6-phosphate (R01600, EC 2.7.1.2). Catalysed by glucokinase: glk.
Apo-[acyl-carrier protein] <=> Acyl-carrier protein. CoA + Apo-[acyl-carrier protein] <=> Adenosine 3',5'-bisphosphate + Acyl-carrier protein (R01625, EC 2.7.8.7). Catalysed by holo-[acyl-carrier protein] synthase: acpS (SF2625); enterobactin synthetase component D / holo-[acyl-carrier protein] synthase: entD.
alpha-D-Glucose <=> alpha-D-Glucose 6-phosphate. ATP + alpha-D-Glucose <=> ADP + alpha-D-Glucose 6-phosphate (R01786, EC 2.7.1.2). Catalysed by glucokinase: glk.
(S)-3-Hydroxybutanoyl-CoA <=> Acetoacetyl-CoA. (S)-3-Hydroxybutanoyl-CoA + NAD+ <=> Acetoacetyl-CoA + NADH + H+ (R01975, EC 1.1.1.35). Catalysed by 3-hydroxyacyl-CoA dehydrogenase / enoyl-CoA hydratase / 3-hydroxybutyryl-CoA epimerase: fadJ (SF2419); 3-hydroxyacyl-CoA dehydrogenase / enoyl-CoA hydratase / 3-hydroxybutyryl-CoA epimerase / enoyl-CoA isomerase: fadB (SF3922).
N-Acetylornithine <=> N-Acetyl-L-glutamate 5-semialdehyde. N-Acetylornithine + 2-Oxoglutarate <=> N-Acetyl-L-glutamate 5-semialdehyde + L-Glutamate (R02283, EC 2.6.1.11). Catalysed by acetylornithine/N-succinyldiaminopimelate aminotransferase: argD (SF3378).
Bilirubin beta-diglucuronide <=> D-Urobilinogen. Bilirubin beta-diglucuronide + 2 H2O + 3 Reduced acceptor <=> D-Urobilinogen + 2 D-Glucuronate + 3 Acceptor (R04979, EC 3.2.1.31). Catalysed by beta-glucuronidase: uidA (SF1640).
Prunasin <=> Mandelonitrile. Prunasin + H2O <=> Mandelonitrile + D-Glucose (R02558, EC 3.2.1.21). Catalysed by beta-glucosidase: bglX.
Prunasin <=> Amygdalin. Prunasin + D-Glucose <=> Amygdalin + H2O (R02985, EC 3.2.1.21). Catalysed by beta-glucosidase: bglX.
(S)-3-Hydroxybutanoyl-CoA <=> Crotonoyl-CoA. (S)-3-Hydroxybutanoyl-CoA <=> Crotonoyl-CoA + H2O (R03026, EC 4.2.1.17). Catalysed by 3-hydroxyacyl-CoA dehydrogenase / enoyl-CoA hydratase / 3-hydroxybutyryl-CoA epimerase: fadJ; 3-hydroxyacyl-CoA dehydrogenase / enoyl-CoA hydratase / 3-hydroxybutyryl-CoA epimerase / enoyl-CoA isomerase: fadB.
(R)-3-(4-Hydroxyphenyl)lactate <=> 3-(4-Hydroxyphenyl)pyruvate. (R)-3-(4-Hydroxyphenyl)lactate + NAD+ <=> 3-(4-Hydroxyphenyl)pyruvate + NADH + H+ (R03337, EC 1.1.1.237). Catalysed by hydroxycarboxylate dehydrogenase B: ybiC.
(R)-3-(4-Hydroxyphenyl)lactate <=> 3-(4-Hydroxyphenyl)pyruvate. (R)-3-(4-Hydroxyphenyl)lactate + NADP+ <=> 3-(4-Hydroxyphenyl)pyruvate + NADPH + H+ (R03339, EC 1.1.1.237). Catalysed by hydroxycarboxylate dehydrogenase B: ybiC.
5-Phosphoribosylamine <=> 5'-Phosphoribosylglycinamide. ATP + 5-Phosphoribosylamine + Glycine <=> ADP + Orthophosphate + 5'-Phosphoribosylglycinamide (R04144, EC 6.3.4.13). Catalysed by phosphoribosylamine---glycine ligase: purD (SF4077).
5'-Phosphoribosylglycinamide <=> 5'-Phosphoribosyl-N-formylglycinamide. 10-Formyltetrahydrofolate + 5'-Phosphoribosylglycinamide <=> Tetrahydrofolate + 5'-Phosphoribosyl-N-formylglycinamide (R04325, EC 2.1.2.2). Catalysed by phosphoribosylglycinamide formyltransferase 1: purN (SF2544).
5'-Phosphoribosyl-N-formylglycinamide <=> 2-(Formamido)-N1-(5'-phosphoribosyl)acetamidine. ATP + 5'-Phosphoribosyl-N-formylglycinamide + L-Glutamine + H2O <=> ADP + Orthophosphate + 2-(Formamido)-N1-(5'-phosphoribosyl)acetamidine + L-Glutamate (R04463, EC 6.3.5.3). Catalysed by phosphoribosylformylglycinamidine synthase: purL (SF2604).
2-(Formamido)-N1-(5'-phosphoribosyl)acetamidine <=> Aminoimidazole ribotide. ATP + 2-(Formamido)-N1-(5'-phosphoribosyl)acetamidine <=> ADP + Orthophosphate + Aminoimidazole ribotide (R04208, EC 6.3.3.1). Catalysed by phosphoribosylformylglycinamidine cyclo-ligase: purM (SF2543).
Aminoimidazole ribotide <=> 5-Carboxyamino-1-(5-phospho-D-ribosyl)imidazole. ATP + Aminoimidazole ribotide + HCO3- <=> ADP + Orthophosphate + 5-Carboxyamino-1-(5-phospho-D-ribosyl)imidazole (R07404, EC 6.3.4.18). Catalysed by 5-(carboxyamino)imidazole ribonucleotide synthase: purK (SF0453).
5-Carboxyamino-1-(5-phospho-D-ribosyl)imidazole <=> 1-(5-Phospho-D-ribosyl)-5-amino-4-imidazolecarboxylate (R07405, EC 5.4.99.18). Catalysed by 5-(carboxyamino)imidazole ribonucleotide mutase: purE (SF0454).
1-(5-Phospho-D-ribosyl)-5-amino-4-imidazolecarboxylate <=> 1-(5'-Phosphoribosyl)-5-amino-4-(N-succinocarboxamide)-imidazole. ATP + 1-(5-Phospho-D-ribosyl)-5-amino-4-imidazolecarboxylate + L-Aspartate <=> ADP + Orthophosphate + 1-(5'-Phosphoribosyl)-5-amino-4-(N-succinocarboxamide)-imidazole (R04591, EC 6.3.2.6). Catalysed by phosphoribosylaminoimidazole-succinocarboxamide synthase: purC (SF2519).
1-(5'-Phosphoribosyl)-5-amino-4-(N-succinocarboxamide)-imidazole <=> 1-(5'-Phosphoribosyl)-5-amino-4-imidazolecarboxamide. 1-(5'-Phosphoribosyl)-5-amino-4-(N-succinocarboxamide)-imidazole <=> Fumarate + 1-(5'-Phosphoribosyl)-5-amino-4-imidazolecarboxamide (R04559, EC 4.3.2.2). Catalysed by adenylosuccinate lyase: purB (SF1150).
1-(5'-Phosphoribosyl)-5-amino-4-imidazolecarboxamide <=> 1-(5'-Phosphoribosyl)-5-formamido-4-imidazolecarboxamide. 10-Formyltetrahydrofolate + 1-(5'-Phosphoribosyl)-5-amino-4-imidazolecarboxamide <=> Tetrahydrofolate + 1-(5'-Phosphoribosyl)-5-formamido-4-imidazolecarboxamide (R04560, EC 2.1.2.3). Catalysed by phosphoribosylaminoimidazolecarboxamide formyltransferase / IMP cyclohydrolase: purH.
5'-Phosphoribosylglycinamide <=> 5'-Phosphoribosyl-N-formylglycinamide. Formate + ATP + 5'-Phosphoribosylglycinamide <=> ADP + Orthophosphate + 5'-Phosphoribosyl-N-formylglycinamide (R06974, EC 6.3.1.21). Catalysed by phosphoribosylglycinamide formyltransferase 2: purT (SF1859).
(2S,3S)-3-Hydroxy-2-methylbutanoyl-CoA <=> 2-Methylacetoacetyl-CoA. (2S,3S)-3-Hydroxy-2-methylbutanoyl-CoA + NAD+ <=> 2-Methylacetoacetyl-CoA + NADH + H+ (R04203, EC 1.1.1.35). Catalysed by 3-hydroxyacyl-CoA dehydrogenase / enoyl-CoA hydratase / 3-hydroxybutyryl-CoA epimerase: fadJ; 3-hydroxyacyl-CoA dehydrogenase / enoyl-CoA hydratase / 3-hydroxybutyryl-CoA epimerase / enoyl-CoA isomerase: fadB.
(2S,3S)-3-Hydroxy-2-methylbutanoyl-CoA <=> 2-Methylbut-2-enoyl-CoA. (2S,3S)-3-Hydroxy-2-methylbutanoyl-CoA <=> 2-Methylbut-2-enoyl-CoA + H2O (R04204, EC 4.2.1.17). Catalysed by 3-hydroxyacyl-CoA dehydrogenase / enoyl-CoA hydratase / 3-hydroxybutyryl-CoA epimerase: fadJ; 3-hydroxyacyl-CoA dehydrogenase / enoyl-CoA hydratase / 3-hydroxybutyryl-CoA epimerase / enoyl-CoA isomerase: fadB.
2-Octaprenyl-6-methoxy-1,4-benzoquinone <=> 2-Octaprenyl-3-methyl-6-methoxy-1,4-benzoquinone. 2-Octaprenyl-6-methoxy-1,4-benzoquinone + S-Adenosyl-L-methionine <=> 2-Octaprenyl-3-methyl-6-methoxy-1,4-benzoquinone + S-Adenosyl-L-homocysteine (R04990). Catalysed by demethylmenaquinone methyltransferase / 2-methoxy-6-polyprenyl-1,4-benzoquinol methylase: ubiE.
2-Octaprenyl-3-methyl-5-hydroxy-6-methoxy-1,4-benzoquinone <=> Ubiquinone-8. 2-Octaprenyl-3-methyl-5-hydroxy-6-methoxy-1,4-benzoquinone + S-Adenosyl-L-methionine <=> Ubiquinone-8 + S-Adenosyl-L-homocysteine (R05614, EC 2.1.1.64). Catalysed by 2-polyprenyl-6-hydroxyphenyl methylase / 3-demethylubiquinone-9 3-methyltransferase: ubiG.
Links Sinigrin and Sinigrin-6-phosphate. Sinigrin + Protein N(pi)-phospho-L-histidine <=> Sinigrin-6-phosphate + Protein histidine (R13791, EC 2.7.1.-). Catalysed by beta-glucoside PTS system EIICBA component: bglF (SF3733).
UDP-glucose <=> D-Glucose 1-phosphate. UTP + D-Glucose 1-phosphate <=> Diphosphate + UDP-glucose (R00289, EC 2.7.7.9). Catalysed by UTP--glucose-1-phosphate uridylyltransferase: galU (SF1236), galF (SF2105).
D-Fructose <=> D-Fructose 6-phosphate. ATP + D-Fructose <=> ADP + D-Fructose 6-phosphate (R00760, EC 2.7.1.4). Catalysed by fructokinase: yajF (SF0330).
Sucrose <=> D-Fructose. Sucrose + H2O <=> D-Fructose + D-Glucose (R00801, EC 3.2.1.20, 3.2.1.26). Catalysed by alpha-glucosidase: malZ (SF0340); beta-fructofuranosidase: SF2430.
alpha,alpha'-Trehalose 6-phosphate <=> alpha,alpha-Trehalose. alpha,alpha'-Trehalose 6-phosphate + H2O <=> alpha,alpha-Trehalose + Orthophosphate (R02778, EC 3.1.3.12). Catalysed by trehalose 6-phosphate phosphatase: otsB (SF1944).
Enzyme N6-(dihydrolipoyl)lysine + NAD+ <=> Enzyme N6-(lipoyl)lysine + NADH + H+ (R07618, EC 1.8.1.4). Catalysed by dihydrolipoyl dehydrogenase: lpdA.
Sinigrin-6-phosphate + H2O <=> Allyl isothiocyanate + Sulfate + D-Glucose 6-phosphate (R13792, EC 3.2.1.86). Catalysed by 6-phospho-beta-glucosidase: bglA (SF2887).

Other genes on the map:
glpE (SF3447): thiosulfate sulfurtransferase [K02439; EC 2.8.1.1]
plsX (SF1094): PlsX protein [K03621; EC 2.3.1.274]
yhbT (SF3198): hypothetical protein [K24843]

Modules complete in this genome:
Valine/isoleucine biosynthesis, pyruvate => valine / 2-oxobutanoate => isoleucine (M00019)
Cysteine biosynthesis, serine => cysteine (M00021)
Shikimate pathway, phosphoenolpyruvate + erythrose-4P => chorismate (M00022)
Tryptophan biosynthesis, chorismate => tryptophan (M00023)
Phenylalanine biosynthesis, chorismate => phenylpyruvate => phenylalanine (M00024)
Riboflavin biosynthesis, plants and bacteria, GTP => riboflavin/FMN/FAD (M00125)
C10-C20 isoprenoid biosynthesis, bacteria (M00364)
Histidine biosynthesis, PRPP => histidine (M00026)
Glyoxylate cycle (M00012)
Menaquinone biosynthesis, chorismate (+ polyprenyl-PP) => menaquinol (M00116)
Ubiquinone biosynthesis, prokaryotes, chorismate (+ polyprenyl-PP) => ubiquinol (M00117)
Pantothenate biosynthesis, valine/L-aspartate => pantothenate (M00119)
Threonine biosynthesis, aspartate => homoserine => threonine (M00018)
Heme biosynthesis, plants and bacteria, glutamate => heme (M00121)
C5 isoprenoid biosynthesis, non-mevalonate pathway (M00096)
Leucine biosynthesis, 2-oxoisovalerate => 2-oxoisocaproate (M00432)
Siroheme biosynthesis, glutamyl-tRNA => siroheme (M00846)
dTDP-L-Rha biosynthesis, Glc-1P => dTDP-L-Rha (M00793)
Aerobactin biosynthesis, lysine => aerobactin (M00918)
Ubiquinone biosynthesis, O2-independent, prokaryotes, chorismate (+ polyprenyl-PP) => ubiquinol (M00989)

Related pathways:
Glycolysis / Gluconeogenesis; Citrate cycle (TCA cycle); Pentose phosphate pathway; Ascorbate and aldarate metabolism; Mycolic acid biosynthesis; Ubiquinone and other terpenoid-quinone biosynthesis; Arginine biosynthesis; Purine metabolism; Alanine, aspartate and glutamate metabolism; Glycine, serine and threonine metabolism; Monobactam biosynthesis; Cysteine and methionine metabolism; Valine, leucine and isoleucine degradation; Valine, leucine and isoleucine biosynthesis; Lysine biosynthesis; Carbapenem biosynthesis; Histidine metabolism; Tryptophan metabolism; Phenylalanine, tyrosine and tryptophan biosynthesis; Novobiocin biosynthesis; Cyanoamino acid metabolism; Starch and sucrose metabolism; Streptomycin biosynthesis; Polyketide sugar unit biosynthesis; Acarbose and validamycin biosynthesis; Glycerophospholipid metabolism; alpha-Linolenic acid metabolism; Glyoxylate and dicarboxylate metabolism; Butanoate metabolism; Riboflavin metabolism; Pantothenate and CoA biosynthesis; Porphyrin metabolism; Terpenoid backbone biosynthesis; Biosynthesis of various other secondary metabolites; Biosynthesis of various plant secondary metabolites; Biosynthesis of siderophore group nonribosomal peptides
